Model Exported from COBRA Toolbox (emilpaulitz/PCM): Phylloquinone biosynthesis
Organism: an organism or community that the file does not name
11 reactions.

reaction | equation | compartment | EC | gene rule | PMID
(1R,6R)-6-hydroxy-2-succinylcyclohexa-2,4-diene-1-carboxylate hydrolyase (2-succinylbenzoate-forming) | (1R,6R)-6-Hydroxy-2-succinylcyclohexa-2,4-diene-1-carboxylate -> H2O, water + 2-Succinylbenzoate | chloroplast | 4.2.1.113 | - | -
1,4-dihydroxy-2-naphthoyl-CoA hydrolase | H2O, water + 1,4-Dihydroxy-2-naphthoyl-CoA <-> CoA + 4 H+, proton + 1,4-Dihydroxy-2-naphthoate | chloroplast | 3.1.2.28 | unknown gene | -
2-succinyl-5-enolpyruvyl-6-hydroxy-3-cyclohexene-1-carboxylate synthase | alpha-Ketoglutarate, 2-Oxoglutarate + 2 H+, proton + Isochorismate -> CO2, carbon dioxide + 2-Succinyl-5-enolpyruvyl-6-hydroxy-3-cyclohexene-1-carboxylate | chloroplast | 2.2.1.9 | - | -
2-succinyl-6-hydroxy-2,4-cyclohexadiene-1-carboxylate synthase | 2-Succinyl-5-enolpyruvyl-6-hydroxy-3-cyclohexene-1-carboxylate -> Pyruvate + H+, proton + (1R,6R)-6-Hydroxy-2-succinylcyclohexa-2,4-diene-1-carboxylate | chloroplast | 4.2.99.20 | - | -
O-succinylbenzoate:CoA ligase (AMP-forming) | Adenosine 5-triphosphate + CoA + 3 H+, proton + 2-Succinylbenzoate -> Diphosphate, Pyrophosphate + Adenosine 5-monophosphate + 2-Succinylbenzoyl-CoA | chloroplast | 6.2.1.26 | - | -
4-(2-carboxyphenyl)-4-oxobutanoyl-CoA dehydratase (cyclizing) | 2-Succinylbenzoyl-CoA -> H2O, water + 1,4-Dihydroxy-2-naphthoyl-CoA | chloroplast | 4.1.3.36 | - | -
dithiothreitol reductase; mechanism unknown; required forphylloquinone biosynthesis | NADPH + H+, proton + Oxidized dithiothreitol -> NADP+ + Dithiothreitol | chloroplast | - | - | -
phylloquinone:oxidized-dithiothreitol oxidoreductase | Vitamin K1 epoxide + Dithiothreitol -> H2O, water + Phylloquinone + Oxidized dithiothreitol | chloroplast | 1.17.4.4 | unknown gene | -
peptidyl-glutamate 4-carboxylase (2-methyl-3-phytyl-1,4-naphthoquinone-epoxidizing) | O2, oxygen + CO2, carbon dioxide + Phylloquinol + Gla protein precursor -> H2O, water + Vitamin K1 epoxide + Gla protein | chloroplast | 4.1.1.90 | unknown gene | -
recycling of Gla protein precursor; mechanism unknown; required for phylloquinone biosynthesis | Gla protein -> CO2, carbon dioxide + Gla protein precursor | chloroplast | - | - | -
R12254 | 1,4-Dihydroxy-2-naphthoate <-> 2-Carboxy-1,4-naphthoquinone | chloroplast | - | unknown gene | -